1262790.0 (lanl/friendlyNets): Riboflavin metabolism
Organism: Clostridium sp. CAG:277
10 reactions and 5 genes.
The model file names no subsystems; reactions are grouped by the subsystem or pathway that their identifiers have in BiGG, VMH, KEGG or MetaCyc, so a group may be only a fragment of its pathway.

1. D-ribulose 5-phosphate formate-lyase (L-3,4-dihydroxybutan-2-one 4-phosphate-forming), EC 4.1.99.12
   D-Ribulose5-phosphate => Formate + 3-4-dihydroxy-2-butanone4-phosphate + H+  (cytosol)
   Genes: CDE69787.1

2. 5-amino-6-(D-ribitylamino)uracil butanedionetransferase, EC 2.5.1.78
   4--1-D-Ribitylamino-5-aminouracil + 3-4-dihydroxy-2-butanone4-phosphate => 6-7-Dimethyl-8--1-D-ribityllumazine + 2 H2O + Phosphate + H+  (cytosol)
   Genes: CDE69786.1

3. 6,7-Dimethyl-8-(1-D-ribityl)lumazine:6,7-dimethyl-8-(1-D-ribityl)lumazine 2,3-butanediyltransferase, EC 2.5.1.9
   H+ + 2 6-7-Dimethyl-8--1-D-ribityllumazine => Riboflavin + 4--1-D-Ribitylamino-5-aminouracil  (cytosol)
   Genes: CDE69788.1

4. ATP:riboflavin 5'-phosphotransferase, EC 2.7.1.26
   Riboflavin + ATP => FMN + ADP + H+  (cytosol)
   Genes: CDE68536.1

5. ATP:FMN adenylyltransferase, EC 2.7.7.2
   ATP + FMN => PPi + FAD  (cytosol)
   Genes: CDE68536.1

6. GTP 7,8-8,9-dihydrolase (diphosphate-forming), EC 3.5.4.25
   3 H2O + GTP => 2,5-Diamino-6-(5'-phosphoribosylamino)-4-pyrimidineone + PPi + Formate + 3 H+  (cytosol)
   Genes: CDE69787.1

7. 2,5-Diamino-6-hydroxy-4-(5-phosphoribosylamino)-pyrimidine 2-aminohydrolase, EC 3.5.4.26
   H2O + H+ + 2,5-Diamino-6-(5'-phosphoribosylamino)-4-pyrimidineone => 5-Amino-6--5-phosphoribosylaminouracil + NH3  (cytosol)
   Genes: CDE69789.1

8. 5-amino-6-(5-phosphoribitylamino)uracil:NADP+ 1'-oxidoreductase, EC 1.1.1.193
   5-Amino-6--5-phosphoribitylaminouracil + NADP <=> NADPH + H+ + 5-Amino-6--5-phosphoribosylaminouracil  (cytosol)
   Genes: CDE69789.1

9. 2,5-diamino-6-(5-phospho-D-ribitylamino)pyrimidin-4(3H)-one:NAD+ 1'-oxidoreductase, EC 1.1.1.302
   NADH + H+ + 2,5-Diamino-6-(5'-phosphoribosylamino)-4-pyrimidineone => NAD + 2,5-diamino-6-ribitylamino-4(3H)-pyrimidinone 5'-phosphate  (cytosol)

10. 2,5-diamino-6-ribitylamino-4(3H)-pyrimidinone 5'-phosphate deaminase, EC 3.5.4.-
   2,5-diamino-6-ribitylamino-4(3H)-pyrimidinone 5'-phosphate + H2O + H+ => NH3 + 5-Amino-6--5-phosphoribitylaminouracil  (cytosol)
   Genes: CDE69789.1

Genes: CDE69787.1, CDE68536.1, CDE69786.1, CDE69788.1, CDE69789.1